One subsystem of ModelinRefCondition_uaagmda_c (bgoli/cbmpy-dev), a genome-scale metabolic model of an organism or community that the file does not name: 3 reactions.
The model file names no subsystems; reactions are grouped by the subsystem or pathway that their identifiers have in BiGG, VMH, KEGG or MetaCyc, so a group may be only a fragment of its pathway.

- Dihydroxyacetone phosphate → Phosphate + Methylglyoxal in the cytosol. methylglyoxal synthase (EC 4.2.3.3), no gene assigned.
- Reduced glutathione + Methylglyoxal ⇌ (R)-S-Lactoylglutathione in the cytosol. lactoylglutathione lyase (EC 4.4.1.5), no gene assigned.
- H2O + (R)-S-Lactoylglutathione → H+ + Reduced glutathione + D-Lactate in the cytosol. hydroxyacylglutathione hydrolase (EC 3.1.2.6), no gene assigned.

Subsystem: Methylglyoxal Metabolism